BiGGr 562_28394: Cofactor and Prosthetic Group Biosynthesis
Organism: Escherichia coli (genome 562.28394)
145 reactions and 132 genes.
The model file names no subsystems; reactions are grouped by the subsystem or pathway that their identifiers have in BiGG, VMH, KEGG or MetaCyc, so a group may be only a fragment of its pathway.

1. 3,4-Dihydroxy-2-butanone-4-phosphate synthase, EC 4.1.99.12
   D-ribulose 5-phosphate(2-) => (2S)-2-hydroxy-3-oxobutyl phosphate(2-) + formate + hydron  (cytosol)
   Genes: IHKEDPDF_03039
   Rhea 18457

2. 5-amino-6-(5-phosphoribosylamino)uracil reductase, EC 1.1.1.193
   5-amino-6-(5-phospho-D-ribosylamino)uracil(2-) + hydron + NADPH(4-) => 5-amino-6-(5-phosphoribitylamino)uracil(2-) + NADP(3-)  (cytosol)
   Genes: IHKEDPDF_00413
   Rhea 17845

3. pyrimidine phosphatase, EC 3.1.3.-, 3.1.3.104
   5-amino-6-(5-phosphoribitylamino)uracil(2-) + H2O => 5-amino-6-(D-ribitylamino)uracil + phosphate  (cytosol)
   Genes: IHKEDPDF_00843 or IHKEDPDF_03812
   Rhea 25197

4. glutathione oxidoreductase, EC 1.8.1.7
   glutathione disulfide(2-) + hydron + NADPH(4-) <=> 2 glutathionate(1-) + NADP(3-)  (cytosol)
   Genes: IHKEDPDF_03494
   Rhea 11740

5. formaldehyde glutathione ligase (spontaneous), EC 4.4.1.22
   formaldehyde + glutathionate(1-) <=> S-(hydroxymethyl)glutathione(1-)  (cytosol)
   Genes: none (spontaneous)
   Rhea 22488

6. formaldehyde dehydrogenase, EC 1.1.1, 1.1.1.284
   S-(hydroxymethyl)glutathione(1-) + NAD(1-) <=> S-formylglutathionate(1-) + hydron + NADH(2-)  (cytosol)
   Genes: IHKEDPDF_00356
   Rhea 19985

7. S-Formylglutathione hydralase, EC 3.1.2.12
   S-formylglutathionate(1-) + H2O => formate + glutathionate(1-) + hydron  (cytosol)
   Genes: IHKEDPDF_02156 or IHKEDPDF_00355
   Rhea 14961

8. coproporphyrinogen oxidase (O2 required), EC 1.3.3.3
   coproporphyrinogen III(4-) + 2 hydron + dioxygen => 2 CO2 + 2 H2O + protoporphyrinogen(2-)  (cytosol)
   Genes: IHKEDPDF_02443
   Rhea 18257

9. protoporphyrinogen oxidase (aerobic), EC 1.3.3.4
   1.5 dioxygen + protoporphyrinogen(2-) => 3 H2O + protoporphyrinate  (cytosol)
   Genes: IHKEDPDF_03847

10. Ferrochelatase, EC 4.99.1.1
   iron(2+) + protoporphyrinate => 2 hydron + ferroheme b(2-)  (cytosol)
   Genes: IHKEDPDF_00473 or IHKEDPDF_02438 or IHKEDPDF_01019
   Rhea 22584

11. uroporphyrinogen decarboxylase (uroporphyrinogen III), EC 4.1.1.37
   4 hydron + uroporphyrinogen III(8-) => 4 CO2 + coproporphyrinogen III(4-)  (cytosol)
   Genes: IHKEDPDF_03996
   Rhea 19865

12. Oxygen Independent coproporphyrinogen-III oxidase, EC 1.3.98.3, 1.3.99.22
   2 (S)-S-adenosyl-L-methionine + coproporphyrinogen III(4-) => 2 CO2 + 2 5'-deoxyadenosine + 2 L-methionine + protoporphyrinogen(2-)  (cytosol)
   Genes: IHKEDPDF_03863

13. 5'-deoxyadenosine nuclosidase
   5'-deoxyadenosine + H2O => 5-deoxy-D-ribose + adenine  (cytosol)
   Genes: IHKEDPDF_00153

14. protoporphyrinogen oxidase (anaerobic), EC 1.3.3.4
   3 fumarate(2-) + protoporphyrinogen(2-) => protoporphyrinate + 3 succinate(2-)  (cytosol)
   Genes: IHKEDPDF_03847

15. thiamine-phosphate diphosphorylase, EC 2.5.1.3
   4-amino-2-methyl-5-diphosphonatooxymethylpyrimidine(3-) + 4-methyl-5-(2-phosphonatooxyethyl)thiazole(2-) + hydron => diphosphate(3-) + thiamine(1+) monophosphate(2-)  (cytosol)
   Genes: IHKEDPDF_03992
   Rhea 22328

16. (L-seryl)adenylate synthase
   ATP(4-) + hydron + L-serine <=> diphosphate(3-) + L-seryl-AMP  (cytosol)
   Genes: IHKEDPDF_00586
   Rhea 28570

17. enterochelin synthase
   3 2,3-dihydroxybenzoyl 5'-adenylate(1-) + 3 L-seryl-AMP => 6 adenosine 5'-monophosphate(2-) + enterobactin + 9 hydron  (cytosol)
   Genes: IHKEDPDF_00582
   Rhea 28566

18. phosphopantothenoylcysteine decarboxylase, EC 4.1.1.36
   N-[(R)-4-phosphonatopantothenoyl]-L-cysteinate(3-) + hydron => CO2 + D-pantetheine 4'-phosphate(2-)  (cytosol)
   Genes: IHKEDPDF_03640
   Rhea 16793

19. pantetheine-phosphate adenylyltransferase, EC 2.7.7.3
   ATP(4-) + hydron + D-pantetheine 4'-phosphate(2-) => 3'-dephospho-CoA(2-) + diphosphate(3-)  (cytosol)
   Genes: IHKEDPDF_03635
   Rhea 19801

20. dephospho-CoA kinase, EC 2.7.1.24
   ATP(4-) + 3'-dephospho-CoA(2-) => ADP(3-) + coenzyme A(4-) + hydron  (cytosol)
   Genes: IHKEDPDF_00098
   Rhea 18245

21. ThDP adenylyl transferase, EC 2.7.7
   ADP(3-) + hydron + thiamine(1+) diphosphate(3-) => adenosine thiamine triphosphate(2-) + phosphate  (cytosol)
   Rhea 35243

22. o-succinylbenzoate-CoA ligase, EC 6.2.1.26
   ATP(4-) + coenzyme A(4-) + 2-succinatobenzoate => adenosine 5'-monophosphate(2-) + diphosphate(3-) + 4-(2-carboxyphenyl)-4-oxobutanoyl-CoA(5-)  (cytosol)
   Genes: IHKEDPDF_02265
   Rhea 17009

23. 1,4-dihydroxy-2-napthoyl-CoA synthase
   hydron + 4-(2-carboxyphenyl)-4-oxobutanoyl-CoA(5-) => 1,4-dihydroxy-2-naphthoyl-CoA(4-) + H2O  (cytosol)
   Genes: IHKEDPDF_02267
   Rhea 26562

24. 1,4-dihydroxy-2-napthoyl-CoA thioesterase
   1,4-dihydroxy-2-naphthoyl-CoA(4-) + H2O => coenzyme A(4-) + 1,4-dihydroxy-2-naphthoate + hydron  (cytosol)
   Genes: IHKEDPDF_01690
   Rhea 26309

25. 1,4-dihydroxy-2-naphthoate octaprenyltransferase, EC 2.5.1.74
   1,4-dihydroxy-2-naphthoate + hydron + all-trans-octaprenyl diphosphate(3-) => 2-demethylmenaquinol-8 + CO2 + diphosphate(3-)  (cytosol)
   Genes: IHKEDPDF_03930
   Rhea 30099

26. S-adenosylmethione:2-demthylmenaquinole methyltransferase (menaquinone 8), EC 2.1.1.163
   2-demethylmenaquinol-8 + (S)-S-adenosyl-L-methionine => S-adenosyl-L-homocysteine zwitterion + hydron + menaquinol-8  (cytosol)
   Genes: IHKEDPDF_03832

27. nicotinamide-nucleotide adenylyltransferase, EC 2.7.7.1, 2.7.7.18
   ATP(4-) + hydron + NMN(-) => NAD(1-) + diphosphate(3-)  (cytosol)
   Genes: IHKEDPDF_04402 or IHKEDPDF_00640
   Rhea 21360

28. NAD kinase, EC 2.7.1.23
   ATP(4-) + NAD(1-) => ADP(3-) + hydron + NADP(3-)  (cytosol)
   Genes: IHKEDPDF_02622
   Rhea 18629

29. 2,3-dihydro-2,3-dihydroxybenzoate dehydrogenase, EC 1.3.1.28
   2,3-dihydroxy-2,3-dihydrobenzoate + NAD(1-) <=> 2,3-dihydroxybenzoate + hydron + NADH(2-)  (cytosol)
   Genes: IHKEDPDF_00596

30. 2,3-dihydroxybenzoate adenylate synthase, EC 2.7.7.58
   2,3-dihydroxybenzoate + ATP(4-) + hydron => 2,3-dihydroxybenzoyl 5'-adenylate(1-) + diphosphate(3-)  (cytosol)
   Genes: IHKEDPDF_00594
   Rhea 20229

31. 1-deoxy-D-xylulose 5-phosphate synthase, EC 2.2.1.7
   glyceraldehyde 3-phosphate(2-) + hydron + pyruvate => CO2 + 1-deoxy-D-xylulose 5-phosphate(2-)  (cytosol)
   Genes: IHKEDPDF_00419

32. 1-deoxy-D-xylulose reductoisomerase, EC 1.1.1.267
   1-deoxy-D-xylulose 5-phosphate(2-) + hydron + NADPH(4-) => 2-C-methyl-D-erythritol 4-phosphate(2-) + NADP(3-)  (cytosol)
   Genes: IHKEDPDF_00166
   Rhea 13717

33. 2-C-methyl-D-erythritol 4-phosphate cytidylyltransferase, EC 2.7.7.60
   2-C-methyl-D-erythritol 4-phosphate(2-) + CTP(4-) + hydron => 4-CDP-2-C-methyl-D-erythritol(2-) + diphosphate(3-)  (cytosol)
   Genes: IHKEDPDF_02751
   Rhea 13429

34. 4-(cytidine 5'-diphospho)-2-C-methyl-D-erythritol kinase, EC 2.7.1.148
   4-CDP-2-C-methyl-D-erythritol(2-) + ATP(4-) => 4-CDP-2-C-methyl-D-erythritol 2-phosphate(4-) + ADP(3-) + hydron  (cytosol)
   Genes: IHKEDPDF_01203
   Rhea 18437

35. 2-C-methyl-D-erythritol 2,4-cyclodiphosphate synthase, EC 4.6.1.12
   4-CDP-2-C-methyl-D-erythritol 2-phosphate(4-) => 2-C-methyl-D-erythritol 2,4-cyclic diphosphate(2-) + cytidine 5'-monophosphate(2-)  (cytosol)
   Genes: IHKEDPDF_02750
   Rhea 23864

36. nicotinate-nucleotide diphosphorylase (carboxylating), EC 2.4.2.19
   2 hydron + 5-O-phosphonato-alpha-D-ribofuranosyl diphosphate(5-) + quinolinate(2-) => CO2 + nicotinate D-ribonucleotide(2-) + diphosphate(3-)  (cytosol)
   Genes: IHKEDPDF_00103
   Rhea 12733

37. Nicotinate-nucleotide dimethylbenzimidazole phosphoribosyltransferase, EC 2.4.2.21
   5,6-dimethylbenzimidazole + nicotinate D-ribonucleotide(2-) => alpha-ribazole 5'-phosphate(2-) + hydron + nicotinate  (cytosol)
   Genes: IHKEDPDF_01992
   Rhea 11196

38. alpha-ribazole 5-phosphate phosphatase, EC 3.1.3.73
   alpha-ribazole 5'-phosphate(2-) + H2O => phosphate + alpha-ribazole  (cytosol)
   Genes: IHKEDPDF_00639
   Rhea 24456

39. Adenosylcobalamin 5'-phosphate synthase, EC 2.7.8.26
   adenosylcobinamide guanosyl diphosphate(1-) + alpha-ribazole => cobamamide + guanosine 5'-monophosphate(2-) + hydron  (cytosol)
   Genes: IHKEDPDF_01993
   Rhea 16049

40. cob(I)alamin adenosyltransferase, EC 2.5.1.17
   ATP(4-) + cob(I)alamin(1-) + hydron <=> cobamamide + triphosphate(4-)  (cytosol)
   Genes: IHKEDPDF_01268

41. Cobinamide adenyltransferase, EC 2.5.1.17
   ATP(4-) + cobinamide + hydron <=> adenosylcobinamide + triphosphate(4-)  (cytosol)
   Genes: IHKEDPDF_01268

42. Adenosyl cobinamide kinase, EC 2.7.1.156
   adenosylcobinamide + ATP(4-) => adenosylcobinamide phosphate(1-) + ADP(3-) + hydron  (cytosol)
   Genes: IHKEDPDF_01994
   Rhea 15769

43. Adenosyl cobinamide phosphate guanyltransferase, EC 2.7.7.62
   adenosylcobinamide phosphate(1-) + GTP(4-) + hydron => adenosylcobinamide guanosyl diphosphate(1-) + diphosphate(3-)  (cytosol)
   Genes: IHKEDPDF_01994
   Rhea 22712

44. Octaprenyl-hydroxybenzoate decarboxylase, EC 4.1.1.98
   4-hydroxy-3-octaprenylbenzoate + hydron => 2-octaprenylphenol + CO2  (cytosol)
   Genes: IHKEDPDF_02317
   Rhea 27778

45. 2-Octaprenylphenol hydroxylase (anaerobic)
   2-octaprenylphenol + 2 ATP(4-) + 3 H2O + NAD(1-) => 3-(all-trans-octaprenyl)benzene-1,2-diol + 2 ADP(3-) + 3 hydron + NADH(2-) + 2 phosphate  (cytosol)

46. 2-octaprenyl-6-hydroxyphenol methylase, EC 2.1.1.222
   3-(all-trans-octaprenyl)benzene-1,2-diol + (S)-S-adenosyl-L-methionine => 2-methoxy-6-(all-trans-octaprenyl)phenol + S-adenosyl-L-homocysteine zwitterion + hydron  (cytosol)
   Genes: IHKEDPDF_02235

47. 2-octaprenyl-6-methoxyphenol hydroxylase (NADPH)
   2-methoxy-6-(all-trans-octaprenyl)phenol + hydron + NADPH(4-) + dioxygen => 6-methoxy-2-octaprenylhydroquinone + H2O + NADP(3-)  (cytosol)
   Genes: IHKEDPDF_02912
   Rhea 29407

48. 2-Octaprenyl-6-methoxy-benzoquinol methylase, EC 2.1.1.201
   6-methoxy-2-octaprenylhydroquinone + (S)-S-adenosyl-L-methionine => 5-methoxy-2-methyl-3-octaprenylhydroquinone + S-adenosyl-L-homocysteine zwitterion + hydron  (cytosol)
   Genes: IHKEDPDF_03832

49. 2-Octaprenyl-3-methyl-6-methoxy-1,4-benzoquinol hydroxylase (anaerobic)
   5-methoxy-2-methyl-3-octaprenylhydroquinone + 2 ATP(4-) + 3 H2O + NAD(1-) => 3-demethylubiquinol-8 + 2 ADP(3-) + 3 hydron + NADH(2-) + 2 phosphate  (cytosol)

50. 3-Dimethylubiquinonol 3-methyltransferase, EC 2.1.1.64
   3-demethylubiquinol-8 + (S)-S-adenosyl-L-methionine => S-adenosyl-L-homocysteine zwitterion + hydron + ubiquinol-8  (cytosol)
   Genes: IHKEDPDF_02235

51. 1-hydroxy-2-methyl-2-(E)-butenyl 4-diphosphate reductase (dmpp), EC 1.17.1.2
   (2E)-4-hydroxy-3-methylbut-2-enyl diphosphate(3-) + hydron + NADH(2-) => prenyl diphosphate(3-) + H2O + NAD(1-)  (cytosol)
   Genes: IHKEDPDF_00026

52. dimethylallyltranstransferase, EC 2.5.1.1
   prenyl diphosphate(3-) + isopentenyl diphosphate(3-) => geranyl diphosphate(3-) + diphosphate(3-)  (cytosol)
   Genes: IHKEDPDF_00420
   Rhea 22408

53. geranyltranstransferase, EC 2.5.1.10
   geranyl diphosphate(3-) + isopentenyl diphosphate(3-) => 2-trans,6-trans-farnesyl diphosphate(3-) + diphosphate(3-)  (cytosol)
   Genes: IHKEDPDF_00420
   Rhea 19361

54. Undecaprenyl diphosphate synthase, EC 2.5.1, 2.5.1.31, 2.5.1.
   2-trans,6-trans-farnesyl diphosphate(3-) + 8 isopentenyl diphosphate(3-) => 8 diphosphate(3-) + ditrans,polycis-undecaprenyl diphosphate(3-)  (cytosol)
   Genes: IHKEDPDF_00167
   Rhea 27551

55. Octaprenyl pyrophosphate synthase, EC 2.5.1.90
   2-trans,6-trans-farnesyl diphosphate(3-) + 5 isopentenyl diphosphate(3-) => all-trans-octaprenyl diphosphate(3-) + 5 diphosphate(3-)  (cytosol)
   Genes: IHKEDPDF_03180
   Rhea 27798

56. Hydroxybenzoate octaprenyltransferase, EC 2.5.1.39
   4-hydroxybenzoate + all-trans-octaprenyl diphosphate(3-) => 4-hydroxy-3-octaprenylbenzoate + diphosphate(3-)  (cytosol)
   Genes: IHKEDPDF_04043
   Rhea 27782

57. isopentenyl-diphosphate D-isomerase, EC 5.3.3.2
   isopentenyl diphosphate(3-) <=> prenyl diphosphate(3-)  (cytosol)
   Genes: IHKEDPDF_02894
   Rhea 23284

58. NAD nucleosidase, EC 3.2.2.5, 3.2.2.6, 3.5.1.-
   H2O + NAD(1-) => ADP-D-ribose(2-) + hydron + nicotinamide  (cytosol)
   Rhea 16301

59. 1-hydroxy-2-methyl-2-(E)-butenyl 4-diphosphate reductase (ipdp), EC 1.17.1.2
   (2E)-4-hydroxy-3-methylbut-2-enyl diphosphate(3-) + hydron + NADH(2-) => H2O + isopentenyl diphosphate(3-) + NAD(1-)  (cytosol)
   Genes: IHKEDPDF_00026

60. Pyridoxine 5'-phosphate synthase
   1-deoxy-D-xylulose 5-phosphate(2-) + NAD(1-) + 4-(phosphonatooxy)-L-threonine(2-) => CO2 + 2 H2O + hydron + NADH(2-) + pyridoxine 5'-phosphate(2-) + phosphate  (cytosol)
   Genes: IHKEDPDF_02574 and IHKEDPDF_00049

61. diaminohydroxyphosphoribosylaminopryrimidine deaminase (25drapp), EC 3.5.4.26
   2,5-diamino-6-(1-D-ribosylamino)pyrimidin-4(3H)-one 5'-phosphate(2-) + H2O + hydron => 5-amino-6-(5-phospho-D-ribosylamino)uracil(2-) + ammonium  (cytosol)
   Genes: IHKEDPDF_00413

62. aspartate 1-decarboxylase, EC 4.1.1.11, 4.1.1.15
   L-aspartate(1-) + hydron => beta-alanine + CO2  (cytosol)
   Genes: IHKEDPDF_00125
   Rhea 19497

63. pantothenate synthase, EC 6.3.2.1
   beta-alanine + ATP(4-) + (R)-pantoate => adenosine 5'-monophosphate(2-) + hydron + (R)-pantothenate + diphosphate(3-)  (cytosol)
   Genes: IHKEDPDF_00127
   Rhea 10912

64. Biotin sulfoxide reductase, EC 1.-.-.-
   biotinate sulfoxide(1-) + hydron + NADPH(4-) => biotinate + H2O + NADP(3-)  (cytosol)
   Genes: IHKEDPDF_03548
   Rhea 30535

65. NADP phosphatase, EC 3.1.3.-, 3.1.3.1, 3.1.3.2
   H2O + NADP(3-) => NAD(1-) + phosphate  (cytosol)
   Rhea 28050

66. Erythrose 4-phosphate dehydrogenase, EC 1.2.1.72
   D-erythrose 4-phosphate(2-) + H2O + NAD(1-) <=> 4-O-phosphonato-D-erythronate(3-) + 2 hydron + NADH(2-)  (cytosol)
   Genes: IHKEDPDF_02931 or IHKEDPDF_01784 or IHKEDPDF_01418
   Rhea 12056

67. Erythronate 4-phosphate (4per) dehydrogenase, EC 1.1.1.290
   4-O-phosphonato-D-erythronate(3-) + NAD(1-) <=> hydron + NADH(2-) + (R)-3-hydroxy-2-oxo-4-(phosphonatoooxy)butanoate  (cytosol)
   Genes: IHKEDPDF_02326
   Rhea 18829

68. Biotin sulfoxide reductase
   biotinate sulfoxide(1-) + hydron + NADH(2-) => biotinate + H2O + NAD(1-)  (cytosol)
   Genes: IHKEDPDF_03548
   Rhea 30531

69. pyridoxine 5'-phosphate oxidase (anaerboic
   NAD(1-) + pyridoxine 5'-phosphate(2-) => hydron + NADH(2-) + pyridoxal 5'-phosphate(2-)  (cytosol)

70. flavin reductase, EC 1.5.1.30, 1.5.1.41
   hydron + NADPH(4-) + riboflavin => NADP(3-) + 1,5-dihydroriboflavin  (cytosol)
   Genes: IHKEDPDF_03841 or (IHKEDPDF_02768 and IHKEDPDF_02767)
   Rhea 19377

71. dihydrofolate reductase, EC 1.5.1.3
   dihydrofolate(2-) + hydron + NADPH(4-) <=> NADP(3-) + (6S)-5,6,7,8-tetrahydrofolate(2-)  (cytosol)
   Genes: IHKEDPDF_01607 or IHKEDPDF_00045
   Rhea 15009

72. 2-dehydropantoate 2-reductase, EC 1.1.1.169
   2-dehydropantoate + hydron + NADPH(4-) => NADP(3-) + (R)-pantoate  (cytosol)
   Genes: IHKEDPDF_00424 or IHKEDPDF_03774
   Rhea 16233

73. flavin reductase (NAD), EC 1.5.1.36, 1.5.1.41
   hydron + NADH(2-) + riboflavin => NAD(1-) + 1,5-dihydroriboflavin  (cytosol)
   Genes: IHKEDPDF_03841
   Rhea 31455

74. 7-cyano-7-deazaguanine reductase, EC 1.7.1.13
   3 hydron + 2 NADPH(4-) + 7-cyano-7-deazaguanine => 2 NADP(3-) + 7-ammoniomethyl-7-deazaguanine  (cytosol)
   Genes: IHKEDPDF_04175
   Rhea 13409

75. 7-deaza-7-carboxyguanine synthase, EC 4.3.99.3
   5,6,7,8-tetrahydropterin-6-carboxylate + hydron => 7-carboxylato-7-deazaguanine + ammonium  (cytosol)
   Rhea 27974

76. 7-cyano-7-carbaguanine synthase, EC 6.3.4.20
   ATP(4-) + 7-carboxylato-7-deazaguanine + ammonium => ADP(3-) + H2O + hydron + phosphate + 7-cyano-7-deazaguanine  (cytosol)
   Genes: IHKEDPDF_00443
   Rhea 27982

77. Dihydromonapterin reductase
   7,8-dihydromonapterin + hydron + NADPH(4-) => NADP(3-) + tetrahydromonapterin  (cytosol)
   Genes: IHKEDPDF_01607

78. 2-succinyl-5-enolpyruvyl-6-hydroxy-3-cyclohexene-1-carboxylate synthase, EC 2.2.1.9
   2-oxoglutarate(2-) + hydron + isochorismate(2-) => (1R,2S,5S,6S)-2-(3-carboxylatopropanoyl)-5-[(1-carboxylatovinyl)oxy]-6-hydroxycyclohex-3-ene-1-carboxylate + CO2  (cytosol)
   Genes: IHKEDPDF_02269
   Rhea 25593

79. 2-succinyl-6-hydroxy-2,4-cyclohexadiene 1-carboxylate synthase, EC 4.2.99.20
   (1R,2S,5S,6S)-2-(3-carboxylatopropanoyl)-5-[(1-carboxylatovinyl)oxy]-6-hydroxycyclohex-3-ene-1-carboxylate => (1R,6R)-2-(3-carboxylatopropanoyl)-6-hydroxycyclohexa-2,4-diene-1-carboxylate + pyruvate  (cytosol)
   Genes: IHKEDPDF_02268
   Rhea 25597

80. O-succinylbenzoate-CoA synthase, EC 4.2.1.113
   (1R,6R)-2-(3-carboxylatopropanoyl)-6-hydroxycyclohexa-2,4-diene-1-carboxylate => H2O + 2-succinatobenzoate  (cytosol)
   Genes: IHKEDPDF_02266
   Rhea 10196

81. 2-Octaprenyl-3-methyl-6-methoxy-1,4-benzoquinol hydroxylase (NADPHl)
   5-methoxy-2-methyl-3-octaprenylhydroquinone + hydron + NADPH(4-) + dioxygen => 3-demethylubiquinol-8 + H2O + NADP(3-)  (cytosol)
   Genes: IHKEDPDF_00663

82. 2-Octaprenylphenol hydroxylase (NADPH)
   2-octaprenylphenol + hydron + NADPH(4-) + dioxygen => 3-(all-trans-octaprenyl)benzene-1,2-diol + H2O + NADP(3-)  (cytosol)
   Genes: IHKEDPDF_02911
   Rhea 27790

83. alanine transaminase
   L-alanine + pyridoxal 5'-phosphate(2-) => pyridoxamine 5'-phosphate(1-) + pyruvate  (cytosol)
   Genes: IHKEDPDF_00869 or IHKEDPDF_02561
   Rhea 30023

84. pyridoxamine 5'-phosphate oxidase, EC 1.4.3.5
   H2O + dioxygen + pyridoxamine 5'-phosphate(1-) => hydrogen peroxide + ammonium + pyridoxal 5'-phosphate(2-)  (cytosol)
   Genes: IHKEDPDF_01641
   Rhea 15817

85. D-alanine transaminase
   D-alanine + pyridoxal 5'-phosphate(2-) => pyridoxamine 5'-phosphate(1-) + pyruvate  (cytosol)
   Genes: IHKEDPDF_02561 or IHKEDPDF_00869
   Rhea 28562

86. hypothetical enyme, EC 3.1.3.74
   H2O + pyridoxamine 5'-phosphate(1-) => phosphate + pyridoxaminium(1+)  (cytosol)
   Rhea 25135

87. Pyridoxal 5-phosphate phosphatase, EC 3.1.3.74
   H2O + pyridoxal 5'-phosphate(2-) => phosphate + pyridoxal  (cytosol)
   Genes: IHKEDPDF_00445 or IHKEDPDF_03825 or IHKEDPDF_00765 or IHKEDPDF_00672
   Rhea 20533

88. O-Phospho-4-hydroxy-L-threonine:2-oxoglutarate aminotransferase, EC 2.6.1.52
   L-glutamate(1-) + (R)-3-hydroxy-2-oxo-4-(phosphonatoooxy)butanoate <=> 2-oxoglutarate(2-) + 4-(phosphonatooxy)-L-threonine(2-)  (cytosol)
   Genes: IHKEDPDF_00906
   Rhea 16573

89. pantothenate kinase, EC 2.7.1.33
   ATP(4-) + (R)-pantothenate => (R)-4'-phosphonatopantothenate(3-) + ADP(3-) + hydron  (cytosol)
   Genes: IHKEDPDF_03973
   Rhea 16373

90. Pyridoxine 5-phosphate phosphatase, EC 3.1.3.74
   H2O + pyridoxine 5'-phosphate(2-) => phosphate + pyridoxine  (cytosol)
   Genes: IHKEDPDF_00765
   Rhea 25112

91. pyridoxine kinase, EC 2.7.1.35
   ATP(4-) + pyridoxine => ADP(3-) + hydron + pyridoxine 5'-phosphate(2-)  (cytosol)
   Genes: IHKEDPDF_02425
   Rhea 25108

92. pyridoxine 5'-phosphate oxidase, EC 1.4.3.5
   dioxygen + pyridoxine 5'-phosphate(2-) => hydrogen peroxide + pyridoxal 5'-phosphate(2-)  (cytosol)
   Genes: IHKEDPDF_01641
   Rhea 15149

93. nicotinamidase, EC 3.5.1.19
   H2O + nicotinamide => nicotinate + ammonium  (cytosol)
   Genes: IHKEDPDF_01773
   Rhea 14545

94. nicotinic acid mononucleotide pyrophosphorylase, EC 6.3.4.21
   ATP(4-) + H2O + nicotinate + 5-O-phosphonato-alpha-D-ribofuranosyl diphosphate(5-) => ADP(3-) + nicotinate D-ribonucleotide(2-) + phosphate + diphosphate(3-)  (cytosol)
   Genes: IHKEDPDF_00930
   Rhea 36163

95. thiazole phosphate synthesis
   ATP(4-) + L-cysteine zwitterion + 1-deoxy-D-xylulose 5-phosphate(2-) + L-tyrosine => p-hydroxybenzyl alcohol + 4-methyl-5-(2-phosphonatooxyethyl)thiazole(2-) + L-alanine + adenosine 5'-monophosphate(2-) + CO2 + H2O + hydron + diphosphate(3-)  (cytosol)
   Genes: IHKEDPDF_03100

96. triphosphoribosyl-dephospho-CoA synthase, EC 2.4.2.52
   ATP(4-) + 3'-dephospho-CoA(2-) => 2'-(5-triphosphoribosyl)-3'-dephospho-CoA(6-) + adenine  (cytosol)
   Genes: IHKEDPDF_00614
   Rhea 15117

97. thiamine-phosphate kinase, EC 2.7.4.16
   ATP(4-) + thiamine(1+) monophosphate(2-) => ADP(3-) + thiamine(1+) diphosphate(3-)  (cytosol)
   Genes: IHKEDPDF_00416
   Rhea 15913

98. thiamin pyrophosphatase, EC 3.6.1, 3.6.1.-, 3.6.1.15
   H2O + thiamine(1+) diphosphate(3-) => hydron + phosphate + thiamine(1+) monophosphate(2-)  (cytosol)
   Genes: IHKEDPDF_01130
   Rhea 27998

99. riboflavin synthase, EC 2.5.1.9
   2 6,7-dimethyl-8-(1-D-ribityl)lumazine => 5-amino-6-(D-ribitylamino)uracil + riboflavin  (cytosol)
   Genes: IHKEDPDF_01666
   Rhea 20772

100. hydroxymethylpyrimidine kinase (ATP), EC 2.7.1.49
   4-amino-5-hydroxymethyl-2-methylpyrimidine + ATP(4-) => 4-amino-2-methyl-5-phosphonatooxymethylpyrimidine(2-) + ADP(3-) + hydron  (cytosol)
   Genes: IHKEDPDF_02104 or IHKEDPDF_02425
   Rhea 23096

101. phosphomethylpyrimidine kinase, EC 2.7.4.7
   4-amino-2-methyl-5-phosphonatooxymethylpyrimidine(2-) + ATP(4-) => 4-amino-2-methyl-5-diphosphonatooxymethylpyrimidine(3-) + ADP(3-)  (cytosol)
   Genes: IHKEDPDF_02104
   Rhea 19893

102. 2-Methyl-4-amino-5-hydroxymethylpyrimidine diphosphatase
   4-amino-2-methyl-5-diphosphonatooxymethylpyrimidine(3-) + H2O => 4-amino-2-methyl-5-phosphonatooxymethylpyrimidine(2-) + hydron + phosphate  (cytosol)
   Genes: IHKEDPDF_00445 or IHKEDPDF_01130
   Rhea 27914

103. isochorismate synthase, EC 5.4.4.2
   chorismate(2-) <=> isochorismate(2-)  (cytosol)
   Genes: IHKEDPDF_02270
   Rhea 18985

104. isochorismatase, EC 3.3.2.1
   H2O + isochorismate(2-) => 2,3-dihydroxy-2,3-dihydrobenzoate + pyruvate  (cytosol)
   Genes: IHKEDPDF_00595

105. glutamate-1-semialdehyde aminotransferase, EC 5.4.3.8
   (S)-4-amino-5-oxopentanoic acid <=> 5-aminolevulinic acid  (cytosol)
   Genes: IHKEDPDF_00148
   Rhea 14265

106. porphobilinogen synthase, EC 4.2.1.24
   2 5-aminolevulinic acid => 2 H2O + hydron + porphobilinogen(1-)  (cytosol)
   Genes: IHKEDPDF_00369
   Rhea 24064

107. hydroxymethylbilane synthase, EC 2.5.1.61, 4.3.1.8
   H2O + 4 porphobilinogen(1-) => preuroporphyrinogen(8-) + 4 ammonium  (cytosol)
   Genes: IHKEDPDF_03805
   Rhea 13185

108. uroporphyrinogen-III synthase, EC 4.2.1.75
   preuroporphyrinogen(8-) => H2O + uroporphyrinogen III(8-)  (cytosol)
   Genes: IHKEDPDF_03804
   Rhea 18965

109. uroporphyrinogen methyltransferase, EC 2.1.1.107
   2 (S)-S-adenosyl-L-methionine + uroporphyrinogen III(8-) => 2 S-adenosyl-L-homocysteine zwitterion + precorrin-2(7-) + hydron  (cytosol)
   Genes: IHKEDPDF_03363

110. 4-amino-4-deoxychorismate synthase, EC 2.6.1.85
   chorismate(2-) + L-glutamine => 4-amino-4-deoxychorismate(1-) + L-glutamate(1-)  (cytosol)
   Genes: IHKEDPDF_01816 and IHKEDPDF_03355
   Rhea 11672

111. 4-aminobenzoate synthase, EC 4.1.3.38
   4-amino-4-deoxychorismate(1-) => 4-aminobenzoate + hydron + pyruvate  (cytosol)
   Genes: IHKEDPDF_01092 or IHKEDPDF_04042
   Rhea 16201

112. dihydropteroate synthase, EC 2.5.1.15
   4-aminobenzoate + (2-amino-4-hydroxy-7,8-dihydropteridin-6-yl)methyl diphosphate(3-) => 7,8-dihydropteroate + diphosphate(3-)  (cytosol)
   Genes: IHKEDPDF_03170

113. dihydrofolate synthase, EC 6.3.2.12, 6.3.2.17
   ATP(4-) + 7,8-dihydropteroate + L-glutamate(1-) => ADP(3-) + dihydrofolate(2-) + hydron + phosphate  (cytosol)
   Genes: IHKEDPDF_02321
   Rhea 23584

114. p-aminobenzoyl-glutamate hydrolase
   N-(4-aminobenzoyl)-L-glutamate + H2O <=> 4-aminobenzoate + L-glutamate(1-)  (cytosol)
   Genes: IHKEDPDF_01339 and IHKEDPDF_01340
   Rhea 35495

115. gamma-glutamylcysteine synthetase, EC 6.3.2.2
   ATP(4-) + L-cysteine zwitterion + L-glutamate(1-) => ADP(3-) + L-gamma-glutamyl-L-cysteinate(1-) + hydron + phosphate  (cytosol)
   Genes: IHKEDPDF_02690
   Rhea 13285

116. glutathione synthetase, EC 6.3.2.3
   ATP(4-) + L-gamma-glutamyl-L-cysteinate(1-) + glycine => ADP(3-) + glutathionate(1-) + hydron + phosphate  (cytosol)
   Genes: IHKEDPDF_02948
   Rhea 13557

117. nicotinamide-nucleotide amidase, EC 3.5.1.42
   H2O + NMN(-) => ammonium + nicotinate D-ribonucleotide(2-)  (cytosol)
   Genes: IHKEDPDF_02703
   Rhea 12400

118. NAD synthase (nh3), EC 6.3.1.5, 6.3.5.1
   ATP(4-) + deamido-NAD(2-) + ammonium => adenosine 5'-monophosphate(2-) + hydron + NAD(1-) + diphosphate(3-)  (cytosol)
   Genes: IHKEDPDF_01745
   Rhea 21188

119. 1-Deoxy-D-xylulose kinase, EC 2.7.1
   ATP(4-) + 1-deoxy-D-xylulose => ADP(3-) + 1-deoxy-D-xylulose 5-phosphate(2-) + hydron  (cytosol)
   Genes: IHKEDPDF_03563
   Rhea 27990

120. 3-methyl-2-oxobutanoate hydroxymethyltransferase, EC 2.1.2.11
   3-methyl-2-oxobutanoate + H2O + (6R)-5,10-methylenetetrahydrofolate(2-) => 2-dehydropantoate + (6S)-5,6,7,8-tetrahydrofolate(2-)  (cytosol)
   Genes: IHKEDPDF_00128
   Rhea 11824

121. thiamine kinase, EC 2.7.1.89
   ATP(4-) + thiamine(1+) => ADP(3-) + hydron + thiamine(1+) monophosphate(2-)  (cytosol)
   Genes: IHKEDPDF_01102
   Rhea 12012

122. Chorismate pyruvate lyase, EC 4.1.3.40
   chorismate(2-) => 4-hydroxybenzoate + pyruvate  (cytosol)
   Genes: IHKEDPDF_04042 or IHKEDPDF_01092
   Rhea 16505

123. L-aspartate oxidase
   L-aspartate(1-) + ubiquinone-8 => hydron + iminoaspartate + ubiquinol-8  (cytosol)
   Genes: IHKEDPDF_02584
   Rhea 28683

124. quinolinate synthase, EC 2.5.1.72
   glycerone phosphate(2-) + iminoaspartate => 2 H2O + phosphate + quinolinate(2-)  (cytosol)
   Genes: IHKEDPDF_00749
   Rhea 25888

125. L-aspartate oxidase, EC 1.5.99
   L-aspartate(1-) + fumarate(2-) => hydron + iminoaspartate + succinate(2-)  (cytosol)
   Genes: IHKEDPDF_02584
   Rhea 30043

126. L-aspartate oxidase
   L-aspartate(1-) + menaquinone-8 => hydron + iminoaspartate + menaquinol-8  (cytosol)
   Genes: IHKEDPDF_02584
   Rhea 29191

127. L-aspartate oxidase, EC 1.4.3.16
   L-aspartate(1-) + dioxygen => hydrogen peroxide + hydron + iminoaspartate  (cytosol)
   Genes: IHKEDPDF_02584
   Rhea 25876

128. 2,3-dihydroxybenzoylserine hydrolase
   N-(2,3-dihydroxybenzoyl)-L-serinate + H2O => 2,3-dihydroxybenzoate + L-serine  (cytosol)

129. NMN nucleosidase, EC 3.2.2.14
   H2O + NMN(-) => hydron + nicotinamide + D-ribofuranose 5-phosphate(2-)  (cytosol)
   Rhea 23140

130. adenosylmethionine-8-amino-7-oxononanoate transaminase, EC 2.6.1.62
   (8S)-8-amino-7-oxononanoic acid zwitterion + (S)-S-adenosyl-L-methionine <=> S-adenosyl-4-methylthio-2-oxobutanoate + (7R,8S)-7,8-diammoniononanoate  (cytosol)
   Genes: IHKEDPDF_00773

131. dethiobiotin synthase, EC 6.3.3.3
   ATP(4-) + CO2 + (7R,8S)-7,8-diammoniononanoate => ADP(3-) + (4R,5S)-dethiobiotin(1-) + 3 hydron + phosphate  (cytosol)
   Genes: IHKEDPDF_00777
   Rhea 15805

132. glutathione hydralase (periplasmic), EC 3.4.19, 3.4.19.13
   glutathionate(1-) + H2O => L-cysteinylglycine zwitterion + L-glutamate(1-)  (periplasm)
   Genes: IHKEDPDF_03440
   Rhea 28807

133. Malonyl-CoA methyltransferase
   (S)-S-adenosyl-L-methionine + malonyl-CoA(5-) => S-adenosyl-L-homocysteine zwitterion + malonyl-CoA methyl ester(4-)  (cytosol)
   Genes: IHKEDPDF_00776

134. tyrosine lyase, EC 4.1.99.19
   (S)-S-adenosyl-L-methionine + NADPH(4-) + L-tyrosine => p-cresol + 5'-deoxyadenosine + dehydroglycinate + hydron + L-methionine + NADP(3-)  (cytosol)
   Genes: IHKEDPDF_03989

135. carboxy-S-adenosyl-L-methionine synthase
   (S)-S-adenosyl-L-methionine + prephenate(2-) => S-adenosyl-S-carboxymethyl-L-homocysteine dizwitterion + H2O + keto-phenylpyruvate  (cytosol)
   Genes: IHKEDPDF_01875

136. 4-Hydroxy-L-threonine kinase, EC 2.7.1
   4-hydroxy-L-threonine + ATP(4-) => ADP(3-) + hydron + 4-(phosphonatooxy)-L-threonine(2-)  (cytosol)
   Genes: IHKEDPDF_00002
   Rhea 28787

137. GTP cyclohydrolase II (25drapp), EC 3.5.4.25
   GTP(4-) + 3 H2O => 2,5-diamino-6-(1-D-ribosylamino)pyrimidin-4(3H)-one 5'-phosphate(2-) + formate + 2 hydron + diphosphate(3-)  (cytosol)
   Genes: IHKEDPDF_01278

138. GTP diphosphokinase, EC 2.7.6.5
   ATP(4-) + GTP(4-) => adenosine 5'-monophosphate(2-) + guanosine 3'-diphosphate 5'-triphosphate(7-) + hydron  (cytosol)
   Genes: IHKEDPDF_02788
   Rhea 22088

139. guanosine 3'-diphosphate 5'-triphosphate 3'-diphosphatase, EC 3.1.7.2
   guanosine 3'-diphosphate 5'-triphosphate(7-) + H2O => GTP(4-) + diphosphate(3-)  (cytosol)
   Genes: IHKEDPDF_03651
   Rhea 33055

140. GTP cyclohydrolase I, EC 3.5.4.16
   GTP(4-) + H2O => 7,8-dihydroneopterin 3'-triphosphate(4-) + formate + hydron  (cytosol)
   Genes: IHKEDPDF_02155
   Rhea 17473

141. Dihydroneopterin triphosphate pyrophosphatase, EC 3.6.1.67
   7,8-dihydroneopterin 3'-triphosphate(4-) + H2O => 7,8-dihydroneopterin 3'-phosphate(2-) + hydron + diphosphate(3-)  (cytosol)
   Genes: IHKEDPDF_01870 or IHKEDPDF_00095
   Rhea 25302

142. dihydroneopterin triphosphate 2'-epimerase, EC 5.1.99.
   7,8-dihydroneopterin 3'-triphosphate(4-) <=> 7,8-dihydromonapterin 3-triphosphate(4-)  (cytosol)
   Genes: IHKEDPDF_02309
   Rhea 28346

143. 6-carboxy-5,6,7,8-tetrahydropterin synthase, EC 4.1.2.50
   7,8-dihydroneopterin 3'-triphosphate(4-) + H2O => acetaldehyde + 5,6,7,8-tetrahydropterin-6-carboxylate + hydron + triphosphate(4-)  (cytosol)
   Genes: IHKEDPDF_02769
   Rhea 27966

144. guanosine-3',5'-bis(diphosphate) 3'-diphosphatase, EC 3.1.7.2
   H2O + guanosine 3',5'-bis(diphosphate)(6-) => GDP(3-) + diphosphate(3-)  (cytosol)
   Genes: IHKEDPDF_03651
   Rhea 14253

145. GDP diphosphokinase, EC 2.7.6.5
   ATP(4-) + GDP(3-) => adenosine 5'-monophosphate(2-) + hydron + guanosine 3',5'-bis(diphosphate)(6-)  (cytosol)
   Genes: IHKEDPDF_02788 or IHKEDPDF_03651
   Rhea 28098

Genes: IHKEDPDF_00869, IHKEDPDF_02561, IHKEDPDF_00413, IHKEDPDF_03039, IHKEDPDF_01666, IHKEDPDF_00843, IHKEDPDF_03812, IHKEDPDF_02443, IHKEDPDF_03494, IHKEDPDF_00420, IHKEDPDF_03804, IHKEDPDF_03996, IHKEDPDF_00167, IHKEDPDF_03992, IHKEDPDF_03640, IHKEDPDF_02425, IHKEDPDF_01641, IHKEDPDF_00906, IHKEDPDF_04402, IHKEDPDF_00640, IHKEDPDF_02104, IHKEDPDF_02622, IHKEDPDF_02270, IHKEDPDF_02266, IHKEDPDF_00596, IHKEDPDF_00595, IHKEDPDF_00445, IHKEDPDF_03825, IHKEDPDF_00765, IHKEDPDF_00672, IHKEDPDF_00148, IHKEDPDF_00419, IHKEDPDF_01203, IHKEDPDF_02750, IHKEDPDF_00103, IHKEDPDF_02235, IHKEDPDF_03635, IHKEDPDF_00166, IHKEDPDF_01278, IHKEDPDF_02317, IHKEDPDF_01816, IHKEDPDF_03355, IHKEDPDF_01092, IHKEDPDF_04042, IHKEDPDF_00639, IHKEDPDF_02788, IHKEDPDF_00473, IHKEDPDF_02438, IHKEDPDF_01019, IHKEDPDF_04043, IHKEDPDF_03973, IHKEDPDF_03180, IHKEDPDF_00098, IHKEDPDF_00026, IHKEDPDF_02703, IHKEDPDF_01773, IHKEDPDF_00125, IHKEDPDF_00777, IHKEDPDF_02690, IHKEDPDF_01745, IHKEDPDF_01994, IHKEDPDF_01993, IHKEDPDF_00416, IHKEDPDF_03563, IHKEDPDF_02574, IHKEDPDF_00049, IHKEDPDF_00369, IHKEDPDF_00582, IHKEDPDF_00128, IHKEDPDF_01102, IHKEDPDF_00586, IHKEDPDF_03548, IHKEDPDF_02155, IHKEDPDF_02321, IHKEDPDF_02584, IHKEDPDF_03170, IHKEDPDF_00749, IHKEDPDF_01268, IHKEDPDF_01130, IHKEDPDF_03841, IHKEDPDF_02768, IHKEDPDF_02767, IHKEDPDF_03651, IHKEDPDF_01870, IHKEDPDF_00095, IHKEDPDF_00356, IHKEDPDF_02309, IHKEDPDF_03805, IHKEDPDF_02751, IHKEDPDF_00930, IHKEDPDF_01607, IHKEDPDF_00045, IHKEDPDF_01992, IHKEDPDF_02931, IHKEDPDF_01784, IHKEDPDF_01418, IHKEDPDF_00424, IHKEDPDF_03774, IHKEDPDF_00773, IHKEDPDF_02948, IHKEDPDF_03863, IHKEDPDF_03847, IHKEDPDF_02265, IHKEDPDF_00127, IHKEDPDF_02894, IHKEDPDF_03363, IHKEDPDF_00614, IHKEDPDF_00594, IHKEDPDF_03832, IHKEDPDF_02326, IHKEDPDF_00153, IHKEDPDF_02156, IHKEDPDF_00355, IHKEDPDF_03930, IHKEDPDF_03440, IHKEDPDF_00776, IHKEDPDF_00443, IHKEDPDF_04175, IHKEDPDF_02769, IHKEDPDF_02268, IHKEDPDF_02912, IHKEDPDF_01339, IHKEDPDF_01340, IHKEDPDF_02269, IHKEDPDF_02267, IHKEDPDF_01690, IHKEDPDF_03989, IHKEDPDF_01875, IHKEDPDF_00002, IHKEDPDF_00663, IHKEDPDF_02911, IHKEDPDF_03100